Inositol phosphate metabolism in Bacillus subtilis subsp. subtilis str. 168
Subsystem of ibsu1147_bigg (kagekageyamayama/B.subtillis-EPS-GEM), a genome-scale metabolic model of Bacillus subtilis subsp. subtilis str. 168. It holds 3 reactions and 2 genes.
The model file names no subsystems; reactions are grouped by the subsystem or pathway that their identifiers have in BiGG, VMH, KEGG or MetaCyc, so a group may be only a fragment of its pathway.

- H2O + myo-Inositol 4-phosphate => H+ + myo-Inositol + Orthophosphate in the cytosol. Myo-inositol-1(or 4)-monophosphatase (EC 3.1.3.25), encoded by suhB [BSU14670].
- H2O + 1D-myo-Inositol 3-phosphate => H+ + myo-Inositol + Orthophosphate in the cytosol. Myo-inositol-1(or 4)-monophosphatase (EC 3.1.3.25), encoded by suhB [BSU14670].
- H2O + myo-Inositol hexakisphosphate => D-myo-Inositol 1,2,4,5,6-pentakisphosphate + H+ + Orthophosphate in the cytosol. alternate gene name: yzxA, encoded by phyC [BSU19800].

Genes: suhB, phyC